One subsystem of RA7 (SystemsBioinformatics/pub-data), a genome-scale metabolic model of Pseudomonas putida KT2440: 4 reactions and 5 genes.

reaction | equation | compartment | EC | gene rule | PMID
tyrosine aminotransferase;L-tyrosine:2-oxoglutarate aminotransferase;tyrosine/phenylalanine aminotransferase | 2-oxoglutarate + L-tyrosine ⇌ L-glutamate + 4-hydroxyphenylpyruvate | system | 2.6.1.57, 2.6.1.5 | PP_1972 or PP_3590 | -
4-hydroxyphenylpyruvate dioxygenase | oxygen + 4-hydroxyphenylpyruvate → CO2 + homogentisate | system | 1.13.11.27 | PP_3433 | -
homogentisate oxygenase;homogentisate 1,2-dioxygenase;homogentisate dioxygenase | homogentisate + oxygen → 4-maleyl-acetoacetate + H+ | system | 1.13.11.5 | PP_4621 | -
fumarylacetoacetate hydrolase | 4-fumaryl-acetoacetate + H2O → acetoacetate + fumarate + H+ | system | 3.7.1.2 | PP_4620 | -

Subsystem: L-tyrosine degradation I